One subsystem of 1380767.3 (emmamglass/Bacterial_Pathogens_GENRE_Database), a genome-scale metabolic model of Campylobacter jejuni subsp. jejuni 00-2426: 10 reactions and 10 genes.
The model file names no subsystems; reactions are grouped by the subsystem or pathway that their identifiers have in BiGG, VMH, KEGG or MetaCyc, so a group may be only a fragment of its pathway.
Gene identifiers with a prefix, such as crs:FQB35_10115, appear to be sequence matches in KEGG and can belong to other species.

- (R)-S-Lactoylglutathione + H2O <=> GSH + D-Lactate + H+ in the cytosol. Glyoxalase Ii (EC 3.1.2.6), encoded by cjb:BN148_0809c or crs:FQB35_10115 or mzi:HWN40_06385.
- Acetylphosphate + H2O => Phosphate + Acetate + H+ in the cytosol. Acylphosphatase (EC 3.6.1.7), encoded by laca:LAC1533_1324.
- ATP + Acetate => Acetyl adenylate + PPi in the cytosol. ATP:acetate adenylyltransferase (EC 6.2.1.1), encoded by cje:Cj1537c.
- CoA + Acetyl adenylate <=> AMP + Acetyl-CoA + H+ in the cytosol. Acetyl Adenylate:Coa Acetyltransferase (EC 6.2.1.1), encoded by cje:Cj1537c.
- FAD + L-Malate <=> Oxaloacetate + FADH2 in the cytosol. (S)-Malate:(acceptor) oxidoreductase (EC 1.1.5.4), encoded by cje:Cj0393c.
- NAD + L-Malate <=> NADH + CO2 + Pyruvate in the cytosol. 'malic' enzyme (EC 1.1.1.38, 1.1.1.39), encoded by cje:Cj1287c.
- NTP + Pyruvate <=> NDP + Phosphoenolpyruvate + H+ in the cytosol. NTP:pyruvate O2-phosphotransferase (EC 2.7.1.40), encoded by cje:Cj0392c.
- H2O + ATP + Pyruvate => Phosphate + AMP + Phosphoenolpyruvate + 3 H+ in the cytosol. ATP:pyruvate, water phosphotransferase (EC 2.7.9.2), encoded by suo:SSU12_0855.
- 2-Oxopropanal + H2O + NAD <=> NADH + Pyruvate + 2 H+ in the cytosol. Aldehyde Dehydrogenase (EC 1.2.1.22, 1.2.1.23, 1.2.1.3), encoded by cjs:CJS3_0481.
- L-Lactaldehyde + H2O + NAD <=> NADH + 2 H+ + L-Lactate in the cytosol. (S)-lactaldehyde:NAD+ oxidoreductase (EC 1.2.1.-, 1.2.1.21, 1.2.1.22), encoded by cjs:CJS3_0481.

Subsystem: Pyruvate metabolism